KBase model GCF_000022965.1: Exchange and demand reactions
Organism: Bifidobacterium animalis subsp. lactis DSM 10140
74 reactions.

Boundary reactions, extracellular space, leaves the system: CO2; Gly-Gln; ethanesulfonate; L-Arginine; Gly-Tyr; Gly-Phe; Riboflavin; Ornithine; Amylotriose; ala-L-asp-L; Isethionate; Gly-Cys; ala-L-glu-L; Gly-Leu; methanesulfonate; D-Methionine; L-Isoleucine; Hg2+; gly-glu-L; met-L-ala-L; L-Phenylalanine; XAN; Maltose; HYXN; L-methionine R-oxide; MOPS; Sulfoacetate; L-Tyrosine; Ala-His; hexanesulfonate; L-Tryptophan; butanesulfonate; Xylose; Gly-Met; Taurine; L-Leucine; Cys-Gly; Maltohexaose; ala-L-Thr-L; L-Valine; L-Cysteate; Cd2+; Ala-Gln; gly-pro-L; L-alanylglycine; Ala-Leu; Glycerol; L-Methionine S-oxide; BIOT; gly-asp-L; gly-asn-L; L-Arabinose; Pb; L-Methionine.

Boundary reactions, extracellular space, both ways: Fe2+; Co2+; Zn2+; Mg; Mn2+; Cl-; fe3; D-Glucose; NH3; Na+; Phosphate; Ca2+; K+; O2; H+; H2O; Cu2+; Sulfate.

Boundary reactions, cytosol, leaves the system: glycogen(n-1); Biomass.